One subsystem of AGORA2 Streptococcus agalactiae CCUG 28551, a genome-scale metabolic model of Streptococcus agalactiae CCUG 28551, version 2.01: 10 reactions.

reaction | equation | compartment | EC | gene rule | PMID
Cobinamide adenyltransferase | ATP + Cobinamide + proton <-> Adenosyl cobinamide + triphosphate(5-) | cytosol | 2.5.1.17 | - | -
Adenosyl cobinamide kinase | Adenosyl cobinamide + ATP -> Adenosyl cobinamide phosphate + ADP + proton | cytosol | 2.7.1.156 | - | -
Adenosyl cobinamide phosphate guanyltransferase | Adenosyl cobinamide phosphate + GTP + proton -> Adenosine-GDP-cobinamide + Diphosphate | cytosol | 2.7.1.156 | - | -
Adenosylcobalamin 5-phosphate synthase | Adenosine-GDP-cobinamide + N1-(alpha-D-ribosyl)-5,6-dimethylbenzimidazole -> Adenosylcobalamin + GMP + proton | cytosol | 3.1.3.73 | - | -
Oxygen Independent coproporphyrinogen-III oxidase | 2 S-Adenosyl-L-methionine + Coproporphyrinogen III -> 2 Carbon dioxide + 2 5-Deoxyadenosine + 2 L-methionine + Protoporphyrinogen IX | cytosol | 1.3.99.22 | - | -
protoporphyrinogen oxidase (anaerobic) | 3 Fumarate + Protoporphyrinogen IX -> Protoporphyrin + 3 Succinate | cytosol | 1.3.3.4 | - | -
alpha-ribazole 5-phosphate phosphatase | N1-(5-Phospho-alpha-D-ribosyl)-5,6-dimethylbenzimidazole + Water -> hydrogenphosphate + N1-(alpha-D-ribosyl)-5,6-dimethylbenzimidazole | cytosol | 3.1.3.- | - | -
uroporphyrinogen methyltransferase | 2 S-Adenosyl-L-methionine + Uroporphyrinogen III -> 2 S-Adenosyl-L-homocysteine + dihydrosirohydrochlorin + proton | cytosol | 2.1.1.107 | - | -
sirohydrochlorin dehydrogenase (NAD) | dihydrosirohydrochlorin + Nicotinamide adenine dinucleotide -> proton + Nicotinamide adenine dinucleotide - reduced + sirohydrochlorin | cytosol | 1.3.1.76, 2.1.1.107 | - | -
sirohydrochlorin ferrochelatase | Fe2+ + sirohydrochlorin -> 3 proton + Siroheme | cytosol | 2.1.1.107, 1.3.1.76, 4.99.1.4 | - | -

Subsystem: Vitamin B12 metabolism